1316412.3 (emmamglass/PATHGENN): Citrate cycle (TCA cycle)
Organism: Streptococcus sp. HSISS3
7 reactions and 5 genes.
The model file names no subsystems; reactions are grouped by the subsystem or pathway that their identifiers have in BiGG, VMH, KEGG or MetaCyc, so a group may be only a fragment of its pathway.
Gene identifiers with a prefix, such as lpd:AYR62_15150, appear to be sequence matches in KEGG and can belong to other species.

1. Complex_II (rxn30643_c), EC 1.3.5.1
   Q + Succinate <=> QH2 + Fumarate  (cytosol)
   Genes: lpd:AYR62_15150

2. Fumarate Hydratase (rxn33856_c), EC 4.2.1.2
   L-Malate <=> H2O + Fumarate  (cytosol)
   Genes: ccv:CCV52592_0433

3. Citrate Synthase (rxn34204_c), EC 2.3.3.1, 2.3.3.16, 2.3.3.3
   H2O + Acetyl-CoA + Oxaloacetate => CoA + H+ + Citrate  (cytosol)
   Genes: stf:Ssal_01365

4. Aconitate Hydratase (rxn33231_c), EC 4.2.1.3, 4.2.1.4
   Citrate <=> H2O + cis-Aconitate  (cytosol)
   Genes: ssah:HSISS4_00697

5. Aconitate Hydratase, Cytoplasmic, Putative / Citrate Hydro-Lyase/Aconitase, Putative (rxn34304_c), EC 4.2.1.3
   cis-Aconitate + H2O <=> Isocitrate  (cytosol)
   Genes: ssah:HSISS4_00697

6. Isocitrate:Nadp+ Oxidoreductase (rxn32171_c), EC 1.1.1.42
   Isocitrate + NADP <=> NADPH + H+ + Oxalosuccinate  (cytosol)
   Genes: seqi:A6J79_06885

7. IDH (ambiguous) (rxn25051_c), EC 1.1.1.42, 4.1.1.-
   Oxalosuccinate + H+ => CO2 + 2-Oxoglutarate  (cytosol)
   Genes: seqi:A6J79_06885

Genes: seqi:A6J79_06885, ssah:HSISS4_00697, lpd:AYR62_15150, ccv:CCV52592_0433, stf:Ssal_01365